# Cardiolipin Biosynthesis CL(20:3(11Z,14Z,17Z)/16:0/22:5(7Z,10Z,13Z,16Z,19Z)/20:5(5Z,8Z,11Z,14Z,17Z)) (SMP0233428)

Organism: Homo sapiens
Category: Metabolite Pathway / Metabolic

## Description
Cardiolipin (CL) is an important component of the inner mitochondrial membrane where it constitutes about 20% of the total lipid composition. It is essential for the optimal function of numerous enzymes that are involved in mitochondrial energy metabolism (Wikipedia). Cardiolipin biosynthesis occurs mainly in the mitochondria, but there also exists an alternative synthesis route for CDP-diacylglycerol that takes place in the endoplasmic reticulum. This second route may supplement this pathway. All membrane-localized enzymes are coloured dark green in the image. First, dihydroxyacetone phosphate (or glycerone phosphate) from glycolysis is used by the cytosolic enzyme glycerol-3-phosphate dehydrogenase [NAD(+)] to synthesize sn-glycerol 3-phosphate. Second, the mitochondrial outer membrane enzyme glycerol-3-phosphate acyltransferase esterifies an acyl-group to the sn-1 position of sn-glycerol 3-phosphate to form 1-acyl-sn-glycerol 3-phosphate (lysophosphatidic acid or LPA). Third, the enzyme 1-acyl-sn-glycerol-3-phosphate acyltransferase converts LPA into phosphatidic acid (PA or 1,2-diacyl-sn-glycerol 3-phosphate) by esterifying an acyl-group to the sn-2 position of the glycerol backbone. PA is then transferred to the inner mitochondrial membrane to continue cardiolipin synthesis. Fourth, magnesium-dependent phosphatidate cytidylyltransferase catalyzes the conversion of PA into CDP-diacylglycerol. Fifth, CDP-diacylglycerol--glycerol-3-phosphate 3-phosphatidyltransferase synthesizes phosphatidylglycerophosphate (PGP). Sixth, phosphatidylglycerophosphatase and protein-tyrosine phosphatase dephosphorylates PGP to form phosphatidylglycerol (PG). Last, cardiolipin synthase catalyzes the synthesis of cardiolipin by transferring a phosphatidyl group from a second CDP-diacylglycerol to PG. It requires a divalent metal cation cofactor.

## Proteins
Glycerol-3-phosphate dehydrogenase [NAD(+)], cytoplasmic (GPD1, P21695); 1-Acyl-sn-glycerol-3-phosphate acyltransferase epsilon (AGPAT5, Q9NUQ2); Phosphatidate cytidylyltransferase 2 (CDS2, O95674); CDP-diacylglycerol--glycerol-3-phosphate 3-phosphatidyltransferase, mitochondrial (PGS1, Q32NB8); Phosphatidylglycerophosphatase and protein-tyrosine phosphatase 1 (PTPMT1, Q8WUK0); Cardiolipin synthase (CRLS1, Q9UJA2); Glycerol-3-phosphate acyltransferase

## Genes in the diagram
GPAM

## Metabolites
Coenzyme A; Cytidine monophosphate; Cytidine triphosphate; Dihydroxyacetone phosphate; Eicosatrienoyl-CoA; Glycerol 3-phosphate; Hydrogen Ion; NAD; NADH; PG(16:0/16:0); Phosphate; Pyrophosphate; Water

## Reactions among these elements
1. Dihydroxyacetone phosphate + NADH => Glycerol 3-phosphate + NAD; catalyst: Glycerol-3-phosphate dehydrogenase [NAD(+)], cytoplasmic (GPD1)

## References
PMID 16678169, PMID 21173190, PMID 22409430, PMID 18238778, PMID 16460752, PMID 24549054, PMID 7772607, PMID 14702039, PMID 17974005